AGORA2 Staphylococcus aureus M0150: Methionine and cysteine metabolism
Organism: Staphylococcus aureus M0150
19 reactions and 20 genes.

reaction | equation | compartment | EC | gene rule | PMID
Methyltransferase | 5 Methyltetrahydropteroyltri L glutamate + S-Adenosyl-L-homocysteine + H+ ⇌ S-Adenosyl-L-methionine + Tetrahydropteroyltri L glutamate | cytosol | 2.1.1.- | SWS_RS09910 | -
S-adenosylhomocysteine nucleosidase reversible | S-Adenosyl-L-homocysteine + H2O ⇌ Adenine + S-Ribosyl-L-homocysteine | cytosol | 3.2.2.9 | SWS_RS16430 and SWS_RS16430 | -
S-ribosylhomocysteine cleavage enzyme | S-Ribosyl-L-homocysteine → 4,5-dihydroxy-2,3-pentanedione + L-homocysteine | cytosol | 4.4.1.21 | SWS_RS05385 | -
Cystathionine Beta-Synthase | L-homocysteine + L-serine → L-cystathionine + H2O | cytosol | 4.2.1.22 | 1157012.3.1231_8.peg or 1157012.3.1285_5.peg | -
Cystathionine G-Lyase | L-cystathionine + H2O → 2-Oxobutanoate + L-cysteine + Ammonium | cytosol | 4.4.1.1 | SWS_RS10290 | -
O-succinylhomoserine lyase (elimination), reversible | H2O + O-Succinyl-L-homoserine ⇌ 2-Oxobutanoate + H+ + Ammonium + Succinate | cytosol | 4.2.99.9 | SWS_RS09925 | -
O-succinylhomoserine lyase reversible | L-cysteine + O-Succinyl-L-homoserine ⇌ L-cystathionine + H+ + Succinate | cytosol | 4.2.99.9 | SWS_RS09925 | -
cystathionine b-lyase | L-cystathionine + H2O → L-homocysteine + Ammonium + Pyruvate | cytosol | 4.4.1.8 | SWS_RS09920 | -
Methionine Synthase | 5-Methyltetrahydrofolate + L-homocysteine → H+ + L-methionine + 5,6,7,8-Tetrahydrofolate | cytosol | 2.1.1.13 | - | -
Methionine Adenosyltransferase | ATP + H2O + L-methionine → S-Adenosyl-L-methionine + phosphate + Diphosphate | cytosol | 2.5.1.6 | SWS_RS17310 | -
L-methionine-S-oxide reductase, reversible | L-Methionine Sulfoxide + Reduced thioredoxin ⇌ H2O + L-methionine + Oxidized thioredoxin | cytosol | 1.8.4.13, 1.8.4.14 | SWS_RS15325 or SWS_RS07980 | -
cysteine synthase (Thiosulfate) | O-Acetyl-L-serine + Reduced thioredoxin + thiosulfate(2-) ⇌ Acetate + L-cysteine + H+ + Sulfite + Oxidized thioredoxin | cytosol | 2.5.1.47 | SWS_RS08740 or SWS_RS10570 | -
Cysteine Desulfhydrase | L-cysteine + H2O → Hydrogen sulfide + Ammonium + Pyruvate | cytosol | 4.4.1.1 | SWS_RS10290 or SWS_RS09920 | -
cysteine synthase | O-Acetyl-L-serine + Hydrogen sulfide → Acetate + L-cysteine + H+ | cytosol | 2.5.1.47 | 1157012.3.1231_8.peg or 1157012.3.1285_5.peg | -
O-Acetyl-L-homoserine succinate-lyase (adding cysteine) | O-Acetyl-L-homoserine + L-cysteine → Acetate + L-cystathionine + H+ | cytosol | 2.5.1.48 | 1157012.3.1156.peg | -
5 methyltetrahydropteroyltriglutamate homocysteine S methyltransferase | 5 Methyltetrahydropteroyltri L glutamate + L-homocysteine → L-methionine + Tetrahydropteroyltri L glutamate | cytosol | 2.1.1.14 | 1157012.3.1153_18.peg | -
homoserine O-trans-acetylase | Acetyl-CoA + L-homoserine ⇌ O-Acetyl-L-homoserine + CoA | cytosol | 2.3.1.31 | 1157012.3.824.peg | -
Serine acetyltransferase (EC 2.3.1.30) | Acetyl-CoA + L-serine → O-Acetyl-L-serine + CoA | cytosol | 2.3.1.30 | 1157012.3.1301_1.peg or 1157012.3.2204_3.peg | -
L-Serine Ammonia-Lyase Ec:4.3.1.17 | L-serine → Ammonium + Pyruvate | cytosol | 4.3.1.17 | SWS_RS07340 and SWS_RS07335 | -